gondoate biosynthesis (anaerobic) in an organism or community that the file does not name
Subsystem of Caccovivens_sp944383685_corn_gapFilled_adapted (ParkinsonLab/Chicken_microbiome), a genome-scale metabolic model of an organism or community that the file does not name. It holds 26 reactions and 1 gene.

1. Butyryl-[acyl-carrier protein]:malonyl-CoA C-acyltransferase(decarboxylating, oxoacyl- and enoyl-reducing), EC 2.3.1.85, 2.3.1.86
   H+ + NADH + But-2-enoyl-[acyl-carrier protein] => NAD + Butyryl-ACP  (cytosol)
   Genes: k141_49_1975_599

2. butyryl-[acyl-carrier protein]:malonyl-[acyl-carrier-protein] C-acyltransferase (decarboxylating), EC 2.3.1.85, 2.3.1.86
   H+ + Butyryl-ACP + Malonyl-acyl-carrierprotein- => CO2 + 3-Oxohexanoyl-[acp] + ACP  (cytosol)
   Genes: k141_49_1975_599

3. (3R)-3-Hydroxyhexanoyl-[acyl-carrier-protein]:NADP+ oxidoreductase, EC 2.3.1.85, 2.3.1.86
   NADP + D-3-Hydroxyhexanoyl-[acp] <=> H+ + NADPH + 3-Oxohexanoyl-[acp]  (cytosol)
   Genes: k141_49_1975_599

4. Dodecanoyl-[acyl-carrier protein]:malonyl-CoA C-acyltransferase(decarboxylating, oxoacyl- and enoyl-reducing), EC 2.3.1.85, 2.3.1.86
   H+ + NADH + (2E)-Dodecenoyl-[acp] => NAD + Dodecanoyl-ACP  (cytosol)
   Genes: k141_49_1975_599

5. dodecanoyl-[acyl-carrier-protein]:malonyl-[acyl-carrier-protein] C-acyltransferase (decarboxylating), EC 2.3.1.85, 2.3.1.86
   H+ + Dodecanoyl-ACP + Malonyl-acyl-carrierprotein- => CO2 + 3-oxotetradecanoyl-acp + ACP  (cytosol)
   Genes: k141_49_1975_599

6. (3R)-3-Hydroxytetradecanoyl-[acyl-carrier-protein]:NADP+ oxidoreductase, EC 2.3.1.85, 2.3.1.86
   NADP + HMA <=> H+ + NADPH + 3-oxotetradecanoyl-acp  (cytosol)
   Genes: k141_49_1975_599

7. (3R)-3-Hydroxybutanoyl-[acyl-carrier-protein] hydro-lyase, EC 2.3.1.85, 2.3.1.86
   D-3-Hydroxyhexanoyl-[acp] <=> H2O + (2E)-Hexenoyl-[acp]  (cytosol)
   Genes: k141_49_1975_599

8. Hexanoyl-[acyl-carrier protein]:malonyl-CoA C-acyltransferase(decarboxylating, oxoacyl- and enoyl-reducing), EC 2.3.1.85, 2.3.1.86
   H+ + NADH + (2E)-Hexenoyl-[acp] => NAD + Hexanoyl-ACP  (cytosol)
   Genes: k141_49_1975_599

9. hexanoyl-[acyl-carrier protein]:malonyl-[acyl-carrier-protein] C-acyltransferase (decarboxylating), EC 2.3.1.85, 2.3.1.86
   H+ + Hexanoyl-ACP + Malonyl-acyl-carrierprotein- => CO2 + 3-oxooctanoyl-acp + ACP  (cytosol)
   Genes: k141_49_1975_599

10. (3R)-3-Hydroxyoctanoyl-[acyl-carrier-protein]:NADP+ oxidoreductase, EC 2.3.1.85, 2.3.1.86
   NADP + (R)-3-Hydroxyoctanoyl-[acyl-carrier protein] <=> H+ + NADPH + 3-oxooctanoyl-acp  (cytosol)
   Genes: k141_49_1975_599

11. (3R)-3-Hydroxypalmitoyl-[acyl-carrier-protein] hydro-lyase, EC 2.3.1.85, 2.3.1.86
   R-3-hydroxypalmitoyl-acyl-carrierprotein- <=> H2O + (2E)-Hexadecenoyl-[acp]  (cytosol)
   Genes: k141_49_1975_599

12. Hexadecanoyl-[acyl-carrier protein]:malonyl-CoA C-acyltransferase(decarboxylating, oxoacyl- and enoyl-reducing), EC 2.3.1.85, 2.3.1.86
   H+ + NADH + (2E)-Hexadecenoyl-[acp] => NAD + hexadecanoyl-acp  (cytosol)
   Genes: k141_49_1975_599

13. (3R)-3-Hydroxybutanoyl-[acyl-carrier-protein] hydro-lyase, EC 2.3.1.85, 2.3.1.86
   (R)-3-Hydroxyoctanoyl-[acyl-carrier protein] => H2O + (2E)-Octenoyl-[acp]  (cytosol)
   Genes: k141_49_1975_599

14. Octanoyl-[acyl-carrier protein]:malonyl-CoA C-acyltransferase(decarboxylating, oxoacyl- and enoyl-reducing), EC 2.3.1.85, 2.3.1.86
   H+ + NADH + (2E)-Octenoyl-[acp] => NAD + Octanoyl-ACP  (cytosol)
   Genes: k141_49_1975_599

15. Octanoyl-[acyl-carrier protein]:malonyl-[acyl-carrier-protein] C-acyltransferase (decarboxylating), EC 2.3.1.85, 2.3.1.86
   H+ + Octanoyl-ACP + Malonyl-acyl-carrierprotein- => CO2 + 3-oxodecanoyl-acp + ACP  (cytosol)
   Genes: k141_49_1975_599

16. (3R)-3-Hydroxydecanoyl-[acyl-carrier-protein]:NADP+ oxidoreductase, EC 2.3.1.85, 2.3.1.86
   H+ + NADPH + 3-oxodecanoyl-acp => NADP + (R)-3-Hydroxydecanoyl-[acyl-carrier protein]  (cytosol)
   Genes: k141_49_1975_599

17. (3R)-3-Hydroxybutanoyl-[acyl-carrier-protein] hydro-lyase, EC 2.3.1.85, 2.3.1.86
   (R)-3-Hydroxydecanoyl-[acyl-carrier protein] <=> H2O + (2E)-Decenoyl-[acp]  (cytosol)
   Genes: k141_49_1975_599

18. Decanoyl-[acyl-carrier protein]:malonyl-CoA C-acyltransferase(decarboxylating, oxoacyl- and enoyl-reducing), EC 2.3.1.85, 2.3.1.86
   H+ + NADH + (2E)-Decenoyl-[acp] => NAD + Decanoyl-ACP  (cytosol)
   Genes: k141_49_1975_599

19. Decanoyl-[acyl-carrier protein]:malonyl-[acyl-carrier-protein] C-acyltransferase (decarboxylating), EC 2.3.1.85, 2.3.1.86
   H+ + Decanoyl-ACP + Malonyl-acyl-carrierprotein- => CO2 + 3-oxododecanoyl-acp + ACP  (cytosol)
   Genes: k141_49_1975_599

20. (3R)-3-Hydroxydodecanoyl-[acyl-carrier-protein]:NADP+ oxidoreductase, EC 2.3.1.85, 2.3.1.86
   NADP + D-3-Hydroxydodecanoyl-[acp] <=> H+ + NADPH + 3-oxododecanoyl-acp  (cytosol)
   Genes: k141_49_1975_599

21. (3R)-3-Hydroxypalmitoyl-[acyl-carrier-protein] hydro-lyase, EC 2.3.1.85, 2.3.1.86
   HMA <=> H2O + (2E)-Tetradecenoyl-[acp]  (cytosol)
   Genes: k141_49_1975_599

22. Tetradecanoyl-[acyl-carrier protein]:malonyl-CoA C-acyltransferase(decarboxylating, oxoacyl- and enoyl-reducing), EC 2.3.1.85, 2.3.1.86
   H+ + NADH + (2E)-Tetradecenoyl-[acp] => NAD + Myristoyl-ACP  (cytosol)
   Genes: k141_49_1975_599

23. Tetradecanoyl-[acyl-carrier protein]:malonyl-[acyl-carrier-protein] C-acyltransferase (decarboxylating), EC 2.3.1.85, 2.3.1.86
   H+ + Myristoyl-ACP + Malonyl-acyl-carrierprotein- => CO2 + 3-oxohexadecanoyl-acp + ACP  (cytosol)
   Genes: k141_49_1975_599

24. (3R)-3-Hydroxypalmitoyl-[acyl-carrier-protein]:NADP+ oxidoreductase, EC 2.3.1.85, 2.3.1.86
   NADP + R-3-hydroxypalmitoyl-acyl-carrierprotein- <=> H+ + NADPH + 3-oxohexadecanoyl-acp  (cytosol)
   Genes: k141_49_1975_599

25. (3R)-3-Hydroxybutanoyl-[acyl-carrier protein]:NADP+ oxidoreductase, EC 2.3.1.85, 2.3.1.86
   NADP + (R)-3-Hydroxybutanoyl-[acyl-carrier protein] <=> H+ + NADPH + Acetoacetyl-ACP  (cytosol)
   Genes: k141_49_1975_599

26. Acyl-[acyl-carrier-protein]:malonyl-[acyl-carrier-protein] C-acyltransferase (decarboxylating), EC 2.3.1.85, 2.3.1.86
   H+ + Malonyl-acyl-carrierprotein- + Acetyl-ACP => CO2 + Acetoacetyl-ACP + ACP  (cytosol)
   Genes: k141_49_1975_599